A KEGG organism pathway
Organism: Rhizobium leguminosarum bv. trifolii WSM2304 (Prokaryotes > Bacteria > Alphaproteobacteria > Rhizobium)
Genes are placed on KEGG's reference pathway by orthology. The organism may not use every step.
Only part of this genome's gene assignments is listed here.

[Reactions]
* L-Tyrosine => L-Tyrosyl-tRNA(Tyr). ATP + L-Tyrosine + tRNA(Tyr) <=> AMP + Diphosphate + L-Tyrosyl-tRNA(Tyr) (R02918, EC 6.1.1.1). Catalysed by tyrosyl-tRNA synthetase: Rleg2_1906.
* L-Alanine => L-Alanyl-tRNA. ATP + L-Alanine + tRNA(Ala) <=> AMP + Diphosphate + L-Alanyl-tRNA (R03038, EC 6.1.1.7). Catalysed by alanyl-tRNA synthetase: Rleg2_1957.
* L-Arginine => L-Arginyl-tRNA(Arg). ATP + L-Arginine + tRNA(Arg) <=> AMP + Diphosphate + L-Arginyl-tRNA(Arg) (R03646, EC 6.1.1.19). Catalysed by arginyl-tRNA synthetase: Rleg2_1482.
* L-Asparaginyl-tRNA(Asn) => L-Aspartyl-tRNA(Asn). L-Asparaginyl-tRNA(Asn) + L-Glutamate + Orthophosphate + ADP <=> L-Aspartyl-tRNA(Asn) + L-Glutamine + ATP + H2O (R04212, EC 6.3.5.6). Catalysed by aspartyl-tRNA(Asn)/glutamyl-tRNA(Gln) amidotransferase subunit A: Rleg2_1521, Rleg2_5792; aspartyl-tRNA(Asn)/glutamyl-tRNA(Gln) amidotransferase subunit B: Rleg2_1528; aspartyl-tRNA(Asn)/glutamyl-tRNA(Gln) amidotransferase subunit C: Rleg2_1520.
* L-Cysteine => L-Cysteinyl-tRNA(Cys). ATP + L-Cysteine + tRNA(Cys) <=> AMP + Diphosphate + L-Cysteinyl-tRNA(Cys) (R03650, EC 6.1.1.16). Catalysed by cysteinyl-tRNA synthetase: Rleg2_1038.
* Glutaminyl-tRNA => L-Glutamyl-tRNA(Gln). Glutaminyl-tRNA + L-Glutamate + Orthophosphate + ADP <=> L-Glutamyl-tRNA(Gln) + L-Glutamine + ATP + H2O (R03905, EC 6.3.5.7). Catalysed by aspartyl-tRNA(Asn)/glutamyl-tRNA(Gln) amidotransferase subunit A: Rleg2_1521, Rleg2_5792; aspartyl-tRNA(Asn)/glutamyl-tRNA(Gln) amidotransferase subunit B: Rleg2_1528; aspartyl-tRNA(Asn)/glutamyl-tRNA(Gln) amidotransferase subunit C: Rleg2_1520.
* Glycine => Glycyl-tRNA(Gly). ATP + Glycine + tRNA(Gly) <=> AMP + Diphosphate + Glycyl-tRNA(Gly) (R03654, EC 6.1.1.14). Catalysed by glycyl-tRNA synthetase alpha chain: Rleg2_0529; glycyl-tRNA synthetase beta chain: Rleg2_0538; glycyl-tRNA synthetase: Rleg2_1978.
* L-Histidine => L-Histidyl-tRNA(His). ATP + L-Histidine + tRNA(His) <=> AMP + Diphosphate + L-Histidyl-tRNA(His) (R03655, EC 6.1.1.21). Catalysed by histidyl-tRNA synthetase: Rleg2_0464.
* L-Isoleucine => L-Isoleucyl-tRNA(Ile). ATP + L-Isoleucine + tRNA(Ile) <=> AMP + Diphosphate + L-Isoleucyl-tRNA(Ile) (R03656, EC 6.1.1.5). Catalysed by isoleucyl-tRNA synthetase: Rleg2_0474.
* L-Leucine => L-Leucyl-tRNA. ATP + L-Leucine + tRNA(Leu) <=> AMP + Diphosphate + L-Leucyl-tRNA (R03657, EC 6.1.1.4). Catalysed by leucyl-tRNA synthetase: Rleg2_3924.
* L-Lysine => L-Lysyl-tRNA. ATP + L-Lysine + tRNA(Lys) <=> AMP + Diphosphate + L-Lysyl-tRNA (R03658, EC 6.1.1.6). Catalysed by lysyl-tRNA synthetase, class II: Rleg2_3420.
* L-Methionine => L-Methionyl-tRNA. ATP + L-Methionine + tRNA(Met) <=> AMP + Diphosphate + L-Methionyl-tRNA (R03659, EC 6.1.1.10). Catalysed by methionyl-tRNA synthetase: Rleg2_1802.
* L-Methionyl-tRNA + 10-Formyltetrahydrofolate <=> Tetrahydrofolate + N-Formylmethionyl-tRNA (R03940, EC 2.1.2.9). Catalysed by methionyl-tRNA formyltransferase: Rleg2_0058.
* L-Phenylalanine => L-Phenylalanyl-tRNA(Phe). ATP + L-Phenylalanine + tRNA(Phe) <=> AMP + Diphosphate + L-Phenylalanyl-tRNA(Phe) (R03660, EC 6.1.1.20). Catalysed by phenylalanyl-tRNA synthetase alpha chain: Rleg2_4270; phenylalanyl-tRNA synthetase beta chain: Rleg2_4271.
* L-Proline => L-Prolyl-tRNA(Pro). ATP + L-Proline + tRNA(Pro) <=> AMP + Diphosphate + L-Prolyl-tRNA(Pro) (R03661, EC 6.1.1.15). Catalysed by prolyl-tRNA synthetase: Rleg2_1279.
* L-Serine => L-Seryl-tRNA(Ser). ATP + L-Serine + tRNA(Ser) <=> AMP + Diphosphate + L-Seryl-tRNA(Ser) (R03662, EC 6.1.1.11). Catalysed by seryl-tRNA synthetase: Rleg2_1490.
* L-Threonine => L-Threonyl-tRNA(Thr). ATP + L-Threonine + tRNA(Thr) <=> AMP + Diphosphate + L-Threonyl-tRNA(Thr) (R03663, EC 6.1.1.3). Catalysed by threonyl-tRNA synthetase: Rleg2_1845.
* L-Tryptophan => L-Tryptophanyl-tRNA(Trp). ATP + L-Tryptophan + tRNA(Trp) <=> AMP + Diphosphate + L-Tryptophanyl-tRNA(Trp) (R03664, EC 6.1.1.2). Catalysed by tryptophanyl-tRNA synthetase: Rleg2_0026.
* L-Valine => L-Valyl-tRNA(Val). ATP + L-Valine + tRNA(Val) <=> AMP + Diphosphate + L-Valyl-tRNA(Val) (R03665, EC 6.1.1.9). Catalysed by valyl-tRNA synthetase: Rleg2_1475.
* L-Aspartate => L-Aspartyl-tRNA(Asp). tRNA(Asp) + L-Aspartate + ATP <=> L-Aspartyl-tRNA(Asp) + Diphosphate + AMP (R05577, EC 6.1.1.12). Catalysed by aspartyl-tRNA synthetase: Rleg2_1104.
* L-Glutamate => L-Glutamyl-tRNA(Glu). tRNA(Glu) + L-Glutamate + ATP <=> L-Glutamyl-tRNA(Glu) + Diphosphate + AMP (R05578, EC 6.1.1.17). Catalysed by glutamyl-tRNA synthetase: Rleg2_3419.
* L-Serine => L-Seryl-tRNA(Sec). ATP + L-Serine + tRNA(Sec) <=> AMP + Diphosphate + L-Seryl-tRNA(Sec) (R08218, EC 6.1.1.11). Catalysed by seryl-tRNA synthetase: Rleg2_1490.

[Other genes on the map]
* Rleg2_R0018: tRNA-Gly [K14225]
* Rleg2_R0041: tRNA-Ile [K14227]
* Rleg2_R0037: tRNA-Met [K14230]
* Rleg2_R0017: tRNA-Tyr [K14236]

Name of this pathway: Aminoacyl-tRNA biosynthesis - Rhizobium leguminosarum bv. trifolii WSM2304
KEGG pathway rlt00970
Class: Genetic Information Processing > Translation
